Organism: Mus musculus
Category: Metabolic

## Description
A triglyceride (TG, triacylglycerol, TAG, or triacylglyceride) is an ester derived from glycerol and three fatty acids. Triglycerides are the main constituents of body fat in humans and other animals, as well as vegetable fat. They are also present in the blood to enable the bidirectional transference of adipose fat and blood glucose from the liver, and are a major component of human skin oils (Wikipedia). De novo biosynthesis of triglycerides is also known as the phosphatidic acid pathway, and it is mainly associated with the liver and adipose tissue. All membrane-localized enzymes are coloured dark green in the image. First, dihydroxyacetone phosphate (or glycerone phosphate) from glycolysis is used by the cytosolic enzyme glycerol-3-phosphate dehydrogenase [NAD(+)] to synthesize sn-glycerol 3-phosphate. Second, the mitochondrial outer membrane enzyme glycerol-3-phosphate acyltransferase esterifies an acyl-group to the sn-1 position of sn-glycerol 3-phosphate to form 1-acyl-sn-glycerol 3-phosphate (lysophosphatidic acid or LPA). The next three steps are localized to the endoplasmic reticulum membrane. The enzyme 1-acyl-sn-glycerol-3-phosphate acyltransferase converts LPA into phosphatidic acid (1,2-diacyl-sn-glycerol 3-phosphate) by esterifying an acyl-group to the sn-2 position of the glycerol backbone. Next, magnesium-dependent phosphatidate phosphatase catalyzes the conversion of phosphatidic acid into diacylglycerol. Last, the enzyme diacylglycerol O-acyltransferase synthesizes triacylglycerol from diacylglycerol and a fatty acyl-CoA.

## Proteins
Diacylglycerol O-acyltransferase 1 (Dgat1, Q9Z2A7); Glycerol-3-phosphate acyltransferase 1, mitochondrial (Gpam, Q61586); Phosphatidate phosphatase LPIN1 (Lpin1, Q91ZP3); 1-acyl-sn-glycerol-3-phosphate acyltransferase beta (Agpat2, Q8K3K7); Glycerol-3-phosphate dehydrogenase [NAD(+)], cytoplasmic (Gpd1, P13707)

## Metabolites
Anteisopentacosanoyl-CoA; Coenzyme A; DG(a-25:0/18:0/0:0); Dihydroxyacetone phosphate; Glycerol 3-phosphate; Hydrogen Ion; Isohexadecanoyl-CoA; LPA(a-25:0/0:0); NAD; NADH; PA(a-25:0/18:0); Phosphate; Stearoyl-CoA; TG(a-25:0/18:0/i-16:0); Water

## Steps
1. NADH + Dihydroxyacetone phosphate + Hydrogen Ion => NAD + Glycerol 3-phosphate; catalyst: Glycerol-3-phosphate dehydrogenase [NAD(+)], cytoplasmic (Gpd1)
2. Anteisopentacosanoyl-CoA + Glycerol 3-phosphate => Coenzyme A + LPA(a-25:0/0:0); catalyst: Glycerol-3-phosphate acyltransferase 1, mitochondrial (Gpam)
3. Transport: LPA(a-25:0/0:0) [Mitochondrial Outer Membrane] => LPA(a-25:0/0:0) [Endoplasmic Reticulum Membrane]
4. LPA(a-25:0/0:0) + Stearoyl-CoA => Coenzyme A + PA(a-25:0/18:0); catalyst: 1-acyl-sn-glycerol-3-phosphate acyltransferase beta (Agpat2)
5. Water + PA(a-25:0/18:0) => DG(a-25:0/18:0/0:0) + Phosphate; catalyst: Phosphatidate phosphatase LPIN1 (Lpin1)
6. DG(a-25:0/18:0/0:0) + Isohexadecanoyl-CoA => Coenzyme A + TG(a-25:0/18:0/i-16:0); catalyst: Diacylglycerol O-acyltransferase 1 (Dgat1)

## Linked pathways
Glycolysis via Dihydroxyacetone phosphate

Pathway: De Novo Triacylglycerol Biosynthesis TG(a-25:0/18:0/i-16:0) (SMP0103480, PW104520)